The Consensus Genome-Scale Metabolic Model of Yeast (hongzhonglu/digital_cell_course): Transport [c, ce]
Organism: Saccharomyces cerevisiae S288C
33 reactions and 7 genes.

1. ergosterol transport (r_1148)
   ergosterol [cell envelope] <-> ergosterol [cytoplasm]
   Genes: PDR11 or AUS1
   Evidence: PMID 17434796
   MetaNetX MNXR97950

2. fecosterol transport (r_1162)
   fecosterol [cell envelope] <-> fecosterol [cytoplasm]
   Genes: PDR11 or AUS1
   Evidence: PMID 17434796
   MetaNetX MNXR99529

3. (1->3)-beta-D-glucan transport (r_1543)
   (1->3)-beta-D-glucan [cell envelope] <-> (1->3)-beta-D-glucan [cytoplasm]

4. choline transport (r_1684)
   choline [cell envelope] <-> choline [cytoplasm]
   Genes: HNM1 or PNS1
   MetaNetX MNXR96693

5. zymosterol transport (r_2107)
   zymosterol [cell envelope] <-> zymosterol [cytoplasm]
   Genes: PDR11 or AUS1
   MetaNetX MNXR105285

6. ATP transport, cytoplasm-cell envelope (r_3601)
   ATP [cytoplasm] <-> ATP [cell envelope]
   MetaNetX MNXR96140

7. ADP transport, cytoplasm-cell envelope (r_3602)
   ADP [cytoplasm] <-> ADP [cell envelope]
   MetaNetX MNXR95484

8. H+ transport, cytoplasm-cell envelope (r_3603)
   H+ [cytoplasm] <-> H+ [cell envelope]
   MetaNetX MNXR100765

9. H2O transport, cytoplasm-cell envelope (r_3604)
   H2O [cytoplasm] <-> H2O [cell envelope]
   Genes: AQY2 or YLL053C or AQY1
   MetaNetX MNXR98641

10. palmitate transport, cell envelope-cytoplasm (r_3608)
   palmitate [cell envelope] <-> palmitate [cytoplasm]
   MetaNetX MNXR99101

11. palmitoleate transport, cell envelope-cytoplasm (r_3609)
   palmitoleate [cell envelope] <-> palmitoleate [cytoplasm]

12. stearate transport, cell envelope-cytoplasm (r_3610)
   stearate [cell envelope] <-> stearate [cytoplasm]
   MetaNetX MNXR99109

13. oleate transport, cell envelope-cytoplasm (r_3611)
   oleate [cell envelope] <-> oleate [cytoplasm]
   MetaNetX MNXR99110

14. icosanoyl-CoA transport, cell envelope-cytoplasm (r_3612)
   icosanoyl-CoA [cell envelope] <-> icosanoyl-CoA [cytoplasm]

15. docosanoyl-CoA transport, cell envelope-cytoplasm (r_3613)
   docosanoyl-CoA [cell envelope] <-> docosanoyl-CoA [cytoplasm]

16. tetracosanoyl-CoA transport, cell envelope-cytoplasm (r_3614)
   tetracosanoyl-CoA [cell envelope] <-> tetracosanoyl-CoA [cytoplasm]
   MetaNetX MNXR137463

17. hexacosanoyl-CoA transport, cell envelope-cytoplasm (r_3615)
   hexacosanoyl-CoA [cell envelope] <-> hexacosanoyl-CoA [cytoplasm]
   MetaNetX MNXR124347

18. 1-phosphatidyl-1D-myo-inositol 4,5-bisphosphate (1-16:0, 2-16:1) transport, cell envelope-cytoplasm (r_3616)
   1-phosphatidyl-1D-myo-inositol 4,5-bisphosphate (1-16:0, 2-16:1) [cell envelope] <-> 1-phosphatidyl-1D-myo-inositol 4,5-bisphosphate (1-16:0, 2-16:1) [cytoplasm]

19. 1-phosphatidyl-1D-myo-inositol 4,5-bisphosphate (1-16:1, 2-16:1) transport, cell envelope-cytoplasm (r_3617)
   1-phosphatidyl-1D-myo-inositol 4,5-bisphosphate (1-16:1, 2-16:1) [cell envelope] <-> 1-phosphatidyl-1D-myo-inositol 4,5-bisphosphate (1-16:1, 2-16:1) [cytoplasm]

20. 1-phosphatidyl-1D-myo-inositol 4,5-bisphosphate (1-18:0, 2-16:1) transport, cell envelope-cytoplasm (r_3618)
   1-phosphatidyl-1D-myo-inositol 4,5-bisphosphate (1-18:0, 2-16:1) [cell envelope] <-> 1-phosphatidyl-1D-myo-inositol 4,5-bisphosphate (1-18:0, 2-16:1) [cytoplasm]

21. 1-phosphatidyl-1D-myo-inositol 4,5-bisphosphate (1-18:1, 2-16:1) transport, cell envelope-cytoplasm (r_3619)
   1-phosphatidyl-1D-myo-inositol 4,5-bisphosphate (1-18:1, 2-16:1) [cell envelope] <-> 1-phosphatidyl-1D-myo-inositol 4,5-bisphosphate (1-18:1, 2-16:1) [cytoplasm]

22. 1-phosphatidyl-1D-myo-inositol 4,5-bisphosphate (1-16:0, 2-18:1) transport, cell envelope-cytoplasm (r_3620)
   1-phosphatidyl-1D-myo-inositol 4,5-bisphosphate (1-16:0, 2-18:1) [cell envelope] <-> 1-phosphatidyl-1D-myo-inositol 4,5-bisphosphate (1-16:0, 2-18:1) [cytoplasm]

23. 1-phosphatidyl-1D-myo-inositol 4,5-bisphosphate (1-16:1, 2-18:1) transport, cell envelope-cytoplasm (r_3621)
   1-phosphatidyl-1D-myo-inositol 4,5-bisphosphate (1-16:1, 2-18:1) [cell envelope] <-> 1-phosphatidyl-1D-myo-inositol 4,5-bisphosphate (1-16:1, 2-18:1) [cytoplasm]

24. 1-phosphatidyl-1D-myo-inositol 4,5-bisphosphate (1-18:0, 2-18:1) transport, cell envelope-cytoplasm (r_3622)
   1-phosphatidyl-1D-myo-inositol 4,5-bisphosphate (1-18:0, 2-18:1) [cell envelope] <-> 1-phosphatidyl-1D-myo-inositol 4,5-bisphosphate (1-18:0, 2-18:1) [cytoplasm]

25. 1-phosphatidyl-1D-myo-inositol 4,5-bisphosphate (1-18:1, 2-18:1) transport, cell envelope-cytoplasm (r_3623)
   1-phosphatidyl-1D-myo-inositol 4,5-bisphosphate (1-18:1, 2-18:1) [cell envelope] <-> 1-phosphatidyl-1D-myo-inositol 4,5-bisphosphate (1-18:1, 2-18:1) [cytoplasm]

26. 1-phosphatidyl-1D-myo-inositol 4-phosphate (1-16:0, 2-16:1) transport, cell envelope-cytoplasm (r_3624)
   1-phosphatidyl-1D-myo-inositol 4-phosphate (1-16:0, 2-16:1) [cell envelope] <-> 1-phosphatidyl-1D-myo-inositol 4-phosphate (1-16:0, 2-16:1) [cytoplasm]

27. 1-phosphatidyl-1D-myo-inositol 4-phosphate (1-16:1, 2-16:1) transport, cell envelope-cytoplasm (r_3625)
   1-phosphatidyl-1D-myo-inositol 4-phosphate (1-16:1, 2-16:1) [cell envelope] <-> 1-phosphatidyl-1D-myo-inositol 4-phosphate (1-16:1, 2-16:1) [cytoplasm]

28. 1-phosphatidyl-1D-myo-inositol 4-phosphate (1-18:0, 2-16:1) transport, cell envelope-cytoplasm (r_3626)
   1-phosphatidyl-1D-myo-inositol 4-phosphate (1-18:0, 2-16:1) [cell envelope] <-> 1-phosphatidyl-1D-myo-inositol 4-phosphate (1-18:0, 2-16:1) [cytoplasm]

29. 1-phosphatidyl-1D-myo-inositol 4-phosphate (1-18:1, 2-16:1) transport, cell envelope-cytoplasm (r_3627)
   1-phosphatidyl-1D-myo-inositol 4-phosphate (1-18:1, 2-16:1) [cell envelope] <-> 1-phosphatidyl-1D-myo-inositol 4-phosphate (1-18:1, 2-16:1) [cytoplasm]

30. 1-phosphatidyl-1D-myo-inositol 4-phosphate (1-16:0, 2-18:1) transport, cell envelope-cytoplasm (r_3628)
   1-phosphatidyl-1D-myo-inositol 4-phosphate (1-16:0, 2-18:1) [cell envelope] <-> 1-phosphatidyl-1D-myo-inositol 4-phosphate (1-16:0, 2-18:1) [cytoplasm]

31. 1-phosphatidyl-1D-myo-inositol 4-phosphate (1-16:1, 2-18:1) transport, cell envelope-cytoplasm (r_3629)
   1-phosphatidyl-1D-myo-inositol 4-phosphate (1-16:1, 2-18:1) [cell envelope] <-> 1-phosphatidyl-1D-myo-inositol 4-phosphate (1-16:1, 2-18:1) [cytoplasm]

32. 1-phosphatidyl-1D-myo-inositol 4-phosphate (1-18:0, 2-18:1) transport, cell envelope-cytoplasm (r_3630)
   1-phosphatidyl-1D-myo-inositol 4-phosphate (1-18:0, 2-18:1) [cell envelope] <-> 1-phosphatidyl-1D-myo-inositol 4-phosphate (1-18:0, 2-18:1) [cytoplasm]

33. 1-phosphatidyl-1D-myo-inositol 4-phosphate (1-18:1, 2-18:1) transport, cell envelope-cytoplasm (r_3631)
   1-phosphatidyl-1D-myo-inositol 4-phosphate (1-18:1, 2-18:1) [cell envelope] <-> 1-phosphatidyl-1D-myo-inositol 4-phosphate (1-18:1, 2-18:1) [cytoplasm]

Genes: PDR11, AUS1, HNM1, PNS1, AQY2, YLL053C, AQY1